A KEGG organism pathway
Organism: Actinobacillus pleuropneumoniae AP76 (serotype 7) (Prokaryotes > Bacteria > other Gammaproteobacteria > Actinobacillus)
The steps and any description are KEGG's general ones. This genome's genes are matched to them by orthology.

[Reaction sequence 1]
Step 1: Chorismate <=> Isochorismate (R01717, EC 5.4.4.2). Catalysed by menaquinone-specific isochorismate synthase: menF (APP7_1098).
Step 2: Isochorismate => 2-Succinyl-5-enolpyruvyl-6-hydroxy-3-cyclohexene-1-carboxylate. Isochorismate + 2-Oxoglutarate <=> 2-Succinyl-5-enolpyruvyl-6-hydroxy-3-cyclohexene-1-carboxylate + CO2 (R08165, EC 2.2.1.9). Catalysed by 2-succinyl-5-enolpyruvyl-6-hydroxy-3-cyclohexene-1-carboxylate synthase: menD (APP7_1835).
Step 3: 2-Succinyl-5-enolpyruvyl-6-hydroxy-3-cyclohexene-1-carboxylate => (1R,6R)-6-Hydroxy-2-succinylcyclohexa-2,4-diene-1-carboxylate. 2-Succinyl-5-enolpyruvyl-6-hydroxy-3-cyclohexene-1-carboxylate <=> (1R,6R)-6-Hydroxy-2-succinylcyclohexa-2,4-diene-1-carboxylate + Pyruvate (R08166, EC 4.2.99.20). Catalysed by 2-succinyl-6-hydroxy-2,4-cyclohexadiene-1-carboxylate synthase: APP7_1834.
Step 4: (1R,6R)-6-Hydroxy-2-succinylcyclohexa-2,4-diene-1-carboxylate => 2-Succinylbenzoate. 2-Succinylbenzoate + H2O <=> (1R,6R)-6-Hydroxy-2-succinylcyclohexa-2,4-diene-1-carboxylate (R04031, EC 4.2.1.113). Catalysed by o-succinylbenzoate synthase: menC (APP7_0358).
Step 5: 2-Succinylbenzoate => 2-Succinylbenzoyl-CoA. ATP + 2-Succinylbenzoate + CoA <=> AMP + Diphosphate + 2-Succinylbenzoyl-CoA (R04030, EC 6.2.1.26). Catalysed by o-succinylbenzoate---CoA ligase: menE (APP7_0794).
Step 6: 2-Succinylbenzoyl-CoA <=> 1,4-Dihydroxy-2-naphthoyl-CoA. 2-Succinylbenzoyl-CoA <=> 1,4-Dihydroxy-2-naphthoyl-CoA + H2O (R07263, EC 4.1.3.36). Catalysed by naphthoate synthase: menB (APP7_1910).
Step 7: 1,4-Dihydroxy-2-naphthoyl-CoA => 1,4-Dihydroxy-2-naphthoate. 1,4-Dihydroxy-2-naphthoyl-CoA + H2O <=> 1,4-Dihydroxy-2-naphthoate + CoA (R07262, EC 3.1.2.28). Catalysed by 1,4-dihydroxy-2-naphthoyl-CoA hydrolase: APP7_1510.
Step 8: 1,4-Dihydroxy-2-naphthoate + all-trans-Polyprenyl diphosphate => Demethylmenaquinol. all-trans-Polyprenyl diphosphate + 1,4-Dihydroxy-2-naphthoate <=> Demethylmenaquinol + Diphosphate + CO2 (R10757, EC 2.5.1.74). Catalysed by 1,4-dihydroxy-2-naphthoate polyprenyltransferase: menA (APP7_1468).
Step 9: Demethylmenaquinol => Menaquinol. Demethylmenaquinol + S-Adenosyl-L-methionine <=> Menaquinol + S-Adenosyl-L-homocysteine (R09736, EC 2.1.1.163). Catalysed by demethylmenaquinone methyltransferase / 2-methoxy-6-polyprenyl-1,4-benzoquinol methylase: ubiE (APP7_2069).

[Reaction sequence 2]
Step 1: Chorismate <=> 4-Hydroxybenzoate. 4-Hydroxybenzoate + Pyruvate <=> Chorismate (R01302, EC 4.1.3.40). Catalysed by chorismate lyase: ubiC (APP7_1927).
Step 2: 4-Hydroxybenzoate + all-trans-Polyprenyl diphosphate => 4-Hydroxy-3-polyprenylbenzoate. all-trans-Polyprenyl diphosphate + 4-Hydroxybenzoate <=> 4-Hydroxy-3-polyprenylbenzoate + Diphosphate (R05000, EC 2.5.1.39). Catalysed by 4-hydroxybenzoate polyprenyltransferase: ubiA (APP7_0879).
Step 3: 4-Hydroxy-3-polyprenylbenzoate => 2-Polyprenylphenol. 2-Polyprenylphenol + CO2 <=> 4-Hydroxy-3-polyprenylbenzoate (R04985, EC 4.1.1.98). Catalysed by 4-hydroxy-3-polyprenylbenzoate decarboxylase: ubiD (APP7_1493); flavin prenyltransferase: ubiX (APP7_0775).
Step 4: 2-Polyprenylphenol => 2-Polyprenyl-6-hydroxyphenol. 2-Polyprenylphenol + NADPH + H+ + Oxygen <=> 2-Polyprenyl-6-hydroxyphenol + NADP+ + H2O (R08768, EC 1.14.13.240). Catalysed by 2-polyprenylphenol 6-hydroxylase: visC (APP7_0338).
Step 5: 2-Polyprenyl-6-hydroxyphenol => 2-Polyprenyl-6-methoxyphenol. 2-Polyprenyl-6-hydroxyphenol + S-Adenosyl-L-methionine <=> 2-Polyprenyl-6-methoxyphenol + S-Adenosyl-L-homocysteine (R08769, EC 2.1.1.222). Catalysed by 2-polyprenyl-6-hydroxyphenyl methylase / 3-demethylubiquinone-9 3-methyltransferase: ubiG (APP7_0288).
Step 6: 2-Polyprenyl-6-methoxyphenol => 2-Methoxy-6-all-trans-polyprenyl-1,4-benzoquinol. 2-Polyprenyl-6-methoxyphenol + Oxygen <=> 2-Methoxy-6-all-trans-polyprenyl-1,4-benzoquinol + H2O (R12658, EC 1.14.13.-). Catalysed by 2-octaprenyl-6-methoxyphenol hydroxylase: APP7_0334.
Step 7: 2-Methoxy-6-all-trans-polyprenyl-1,4-benzoquinol => 5-Methoxy-2-methyl-3-(all-trans-polyprenyl)benzene-1,4-diol. S-Adenosyl-L-methionine + 2-Methoxy-6-all-trans-polyprenyl-1,4-benzoquinol <=> S-Adenosyl-L-homocysteine + 5-Methoxy-2-methyl-3-(all-trans-polyprenyl)benzene-1,4-diol (R09737, EC 2.1.1.201). Catalysed by demethylmenaquinone methyltransferase / 2-methoxy-6-polyprenyl-1,4-benzoquinol methylase: ubiE.
Step 8: 5-Methoxy-2-methyl-3-(all-trans-polyprenyl)benzene-1,4-diol => 3-Demethylubiquinol. 5-Methoxy-2-methyl-3-(all-trans-polyprenyl)benzene-1,4-diol + Reduced acceptor + Oxygen <=> 3-Demethylubiquinol + Acceptor + H2O (R12067, EC 1.14.99.60). Catalysed by 3-demethoxyubiquinol 3-hydroxylase: ubiF (APP7_1814).
Step 9: 3-Demethylubiquinol => Ubiquinol. S-Adenosyl-L-methionine + 3-Demethylubiquinol <=> S-Adenosyl-L-homocysteine + Ubiquinol (R12657, EC 2.1.1.64). Catalysed by 2-polyprenyl-6-hydroxyphenyl methylase / 3-demethylubiquinone-9 3-methyltransferase: ubiG.

[Further reactions]
* Phylloquinone => Phylloquinol. Phylloquinone + NADH + H+ <=> Phylloquinol + NAD+ (R03816, EC 1.6.5.2). Catalysed by NAD(P)H dehydrogenase (quinone): APP7_1501.
* Links 2-Polyprenyl-3-methyl-6-methoxy-1,4-benzoquinone and 2-Polyprenyl-3-methyl-5-hydroxy-6-methoxy-1,4-benzoquinone. 2-Polyprenyl-3-methyl-6-methoxy-1,4-benzoquinone + Reduced acceptor + Oxygen <=> 2-Polyprenyl-3-methyl-5-hydroxy-6-methoxy-1,4-benzoquinone + Acceptor + H2O (R08775, EC 1.14.13.-). Catalysed by 3-demethoxyubiquinol 3-hydroxylase: ubiF.
* Menaquinone => Menaquinol. Menaquinone + H+ + NADH <=> Menaquinol + NAD+ (R02964, EC 1.6.5.2). Catalysed by NAD(P)H dehydrogenase (quinone): APP7_1501.
* 2-Polyprenyl-6-methoxyphenol + Oxygen <=> 2-Polyprenyl-6-methoxy-1,4-benzoquinone + H2O (R08773, EC 1.14.13.-). Catalysed by 2-octaprenyl-6-methoxyphenol hydroxylase: APP7_0334.
* 2-Polyprenyl-6-methoxy-1,4-benzoquinone + S-Adenosyl-L-methionine <=> 2-Polyprenyl-3-methyl-6-methoxy-1,4-benzoquinone + S-Adenosyl-L-homocysteine (R08774). Catalysed by demethylmenaquinone methyltransferase / 2-methoxy-6-polyprenyl-1,4-benzoquinol methylase: ubiE.

[Compounds on the reference map, across all species]
L-Tyrosine; 4-Hydroxybenzoate; p-Coumaroyl-CoA; Chorismate; Geranyl diphosphate; Geranylgeranyl diphosphate; Ubiquinol; trans-Cinnamate; Homogentisate; 4-Coumarate; Menaquinone; Isochorismate; 3-(4-Hydroxyphenyl)pyruvate; Phylloquinone; alpha-Tocopherol; gamma-Tocopherol; 2-Succinylbenzoate; 4-Hydroxybenzoyl-CoA; 2-Succinylbenzoyl-CoA; Phylloquinol; 1,4-Dihydroxy-2-naphthoate; (R)-3-(4-Hydroxyphenyl)lactate; 4-(beta-D-Glucosyloxy)benzoate; all-trans-Nonaprenyl diphosphate; Phytyl diphosphate; 2-Polyprenylphenol; (1R,6R)-6-Hydroxy-2-succinylcyclohexa-2,4-diene-1-carboxylate; Menaquinol; all-trans-Polyprenyl diphosphate; 4-Hydroxy-3-polyprenylbenzoate; Vitamin K1 epoxide; Spirodilactone; Geranylhydroquinone; 2-Phytyl-1,4-naphthoquinone; delta-Tocopherol; beta-Tocopherol; alpha-Tocotrienol; beta-Tocotrienol; gamma-Tocotrienol; delta-Tocotrienol; 1,4-Dihydroxy-2-naphthoyl-CoA; 2-Methyl-6-phytylquinol; 2,3-Dimethyl-5-phytylquinol; 2-Succinyl-5-enolpyruvyl-6-hydroxy-3-cyclohexene-1-carboxylate; Plastoquinol-9; Futalosine; Dehypoxanthine futalosine; Cyclic dehypoxanthine futalosine; 1,4-Dihydroxy-6-naphthoate; Shikonin; 2-Polyprenyl-6-hydroxyphenol; 2-Polyprenyl-6-methoxyphenol; 3,4-Dihydroxy-5-polyprenylbenzoate; 3-Methoxy-4-hydroxy-5-polyprenylbenzoate; 2-Methyl-6-solanyl-1,4-benzoquinol; Geranyl-hydroxybenzoate; 3''-Hydroxy-geranylhydroquinone; Deoxyshikonin; Dihydroechinofuran; Dihydroshikonofuran; Demethylmenaquinol; 2-Methoxy-6-all-trans-polyprenyl-1,4-benzoquinol; 5-Methoxy-2-methyl-3-(all-trans-polyprenyl)benzene-1,4-diol; 2,3-Epoxymenaquinone; 6-Geranylgeranyl-2-methylbenzene-1,4-diol; 6-Geranylgeranyl-2,3-dimethylbenzene-1,4-diol; 3-[(1-Carboxyvinyl)oxy]benzoate; 6-Amino-6-deoxyfutalosine; Demethylphylloquinol; 3-Demethylubiquinol; 2-Carboxy-1,4-naphthoquinone

Name of this pathway: Ubiquinone and other terpenoid-quinone biosynthesis - Actinobacillus pleuropneumoniae AP76 (serotype 7)
KEGG pathway apa00130
Class: Metabolism > Metabolism of cofactors and vitamins

Ubiquinone (UQ), also called coenzyme Q, and plastoquinone (PQ) are electron carriers in oxidative phosphorylation and photosynthesis, respectively. The quinoid nucleus of ubiquinone is derived from the shikimate pathway; 4-hydroxybenzoate is directly formed from chorismate in bacteria, while it can be formed from either chorismate or tyrosine in yeast. The following biosynthesis of terpenoid moiety involves reactions of prenylation, decarboxylation, and three hydroxylations alternating with three methylations. The order of these reactions are somewhat different between bacteria and yeast. Phylloquinone (vitamin K1), menaquinone (vitamin K2), and tocopherol (vitamin E) are fat-soluble vitamins. Phylloquinone is a compound present in all photosynthetic plants serving as a cofactor for photosystem I-mediated electron transport. Menaquinone is an obligatory component of the electron-transfer pathway in bacteria.

[Modules complete in this genome]
* Menaquinone biosynthesis, chorismate (+ polyprenyl-PP) => menaquinol (M00116)
* Ubiquinone biosynthesis, prokaryotes, chorismate (+ polyprenyl-PP) => ubiquinol (M00117)

[Related pathways]
* Oxidative phosphorylation; Phenylalanine, tyrosine and tryptophan biosynthesis; Terpenoid backbone biosynthesis
